One subsystem of AGORA2 Actinobacillus pleuropneumoniae S8, a genome-scale metabolic model of Actinobacillus pleuropneumoniae S8, version 2.01: 3 reactions and 3 genes.

- ATP + Dimethylallyl diphosphate + H+ <=> Isopentenyladenosine-5-triphosphate + Diphosphate in the cytosol. 2-Isopentenyl-diphosphate:ATP delta2-isopentenyltransferase, encoded by B838_RS0106380 or WP_017357753.1.
- O-Acetyl-L-serine + trans-Zeatin <=> Acetate + H+ + Lupinate in the cytosol. O-Acetyl-L-serine acetate-lyase (adding N6-substituted adenine), encoded by WP_005604019.1.
- ADP + Dimethylallyl diphosphate + H+ <=> Isopnetenyladenosine-5-diphosphate + Diphosphate in the cytosol. 2-Isopentenyl-diphosphate:ADP delta2-isopentenyltransferase, encoded by WP_017357753.1 or B838_RS0106380.

Subsystem: Zeatin biosynthesis